Fatty acid metabolism - Lactuca sativa (garden lettuce)
KEGG pathway lsv01212
Organism: Lactuca sativa (garden lettuce) (Eukaryotes > Plants > Eudicots > Daisy family)
Derived from the reference map by orthology, which does not show that the pathway is active here.
Class: Pathway map

Fatty acid biosynthesis, elongation (module M00083, complete in this genome):
Step 1: Acetyl-[acyl-carrier protein] + Malonyl-[acyl-carrier protein] => Acetoacetyl-[acp]. Acetyl-[acyl-carrier protein] + Malonyl-[acyl-carrier protein] <=> Acetoacetyl-[acp] + CO2 + Acyl-carrier protein (R04355, EC 2.3.1.179). Catalysed by 3-oxoacyl-[acyl-carrier-protein] synthase II: LOC111883554 (111883554), LOC111890873 (111890873), LOC111894226 (111894226), LOC111894290 (111894290), LOC111894835 (111894835), LOC111898760 (111898760), LOC111899106 (111899106), LOC111902818 (111902818), LOC111905154 (111905154), LOC111909389 (111909389), LOC111909396 (111909396), LOC111914732 (111914732), LOC111916822 (111916822), LOC111916824 (111916824), LOC111921809 (111921809), LOC111921822 (111921822), LOC111921825 (111921825).
Step 2: Acetoacetyl-[acp] => (3R)-3-Hydroxybutanoyl-[acyl-carrier protein]. (3R)-3-Hydroxybutanoyl-[acyl-carrier protein] + NADP+ <=> Acetoacetyl-[acp] + NADPH + H+ (R04533, EC 1.1.1.100). Catalysed by 3-oxoacyl-[acyl-carrier protein] reductase: 111884389, 111884467, 111905329, 111905330.
Step 3: (3R)-3-Hydroxybutanoyl-[acyl-carrier protein] => But-2-enoyl-[acyl-carrier protein]. (3R)-3-Hydroxybutanoyl-[acyl-carrier protein] <=> But-2-enoyl-[acyl-carrier protein] + H2O (R04428, EC 4.2.1.59). Catalysed by 3-hydroxyacyl-[acyl-carrier-protein] dehydratase: 111899019.
Step 4: But-2-enoyl-[acyl-carrier protein] => Butyryl-[acp]. Butyryl-[acp] + NAD+ <=> But-2-enoyl-[acyl-carrier protein] + NADH + H+ (R04429, EC 1.3.1.9). Catalysed by enoyl-[acyl-carrier protein] reductase I: 111890240, 111891898. Alternatively: Butyryl-[acp] + NADP+ <=> But-2-enoyl-[acyl-carrier protein] + NADPH + H+ (R04430, EC 1.3.1.10, 1.3.1.-). Catalysed by enoyl-[acyl-carrier protein] reductase I: 111890240, 111891898; mitochondrial enoyl-[acyl-carrier protein] reductase / trans-2-enoyl-CoA reductase: LOC111886574 (111886574).
Step 5: Butyryl-[acp] + Malonyl-[acyl-carrier protein] => 3-Oxohexanoyl-[acp]. Butyryl-[acp] + Malonyl-[acyl-carrier protein] <=> 3-Oxohexanoyl-[acp] + CO2 + Acyl-carrier protein (R04952, EC 2.3.1.179). Catalysed by 3-oxoacyl-[acyl-carrier-protein] synthase II: LOC111883554, LOC111890873, LOC111894226, LOC111894290, LOC111894835, LOC111898760, LOC111899106, LOC111902818, LOC111905154, LOC111909389, LOC111909396, LOC111914732, LOC111916822, LOC111916824, LOC111921809, LOC111921822, LOC111921825.
Step 6: 3-Oxohexanoyl-[acp] => (3R)-3-Hydroxyhexanoyl-[acyl-carrier protein]. (3R)-3-Hydroxyhexanoyl-[acyl-carrier protein] + NADP+ <=> 3-Oxohexanoyl-[acp] + NADPH + H+ (R04953, EC 1.1.1.100). Catalysed by 3-oxoacyl-[acyl-carrier protein] reductase: 111884389, 111884467, 111905329, 111905330.
Step 7: (3R)-3-Hydroxyhexanoyl-[acyl-carrier protein] => trans-Hex-2-enoyl-[acp]. (3R)-3-Hydroxyhexanoyl-[acyl-carrier protein] <=> trans-Hex-2-enoyl-[acp] + H2O (R04954, EC 4.2.1.59). Catalysed by 3-hydroxyacyl-[acyl-carrier-protein] dehydratase: 111899019.
Step 8: trans-Hex-2-enoyl-[acp] => Hexanoyl-[acp]. Hexanoyl-[acp] + NAD+ <=> trans-Hex-2-enoyl-[acp] + NADH + H+ (R04955, EC 1.3.1.9). Catalysed by enoyl-[acyl-carrier protein] reductase I: 111890240, 111891898. Alternatively: Hexanoyl-[acp] + NADP+ <=> trans-Hex-2-enoyl-[acp] + NADPH + H+ (R04956, EC 1.3.1.10, 1.3.1.-). Catalysed by enoyl-[acyl-carrier protein] reductase I: 111890240, 111891898; mitochondrial enoyl-[acyl-carrier protein] reductase / trans-2-enoyl-CoA reductase: LOC111886574.
Step 9: Hexanoyl-[acp] + Malonyl-[acyl-carrier protein] => 3-Oxooctanoyl-[acp]. Hexanoyl-[acp] + Malonyl-[acyl-carrier protein] <=> 3-Oxooctanoyl-[acp] + CO2 + Acyl-carrier protein (R04957, EC 2.3.1.179). Catalysed by 3-oxoacyl-[acyl-carrier-protein] synthase II: LOC111883554, LOC111890873, LOC111894226, LOC111894290, LOC111894835, LOC111898760, LOC111899106, LOC111902818, LOC111905154, LOC111909389, LOC111909396, LOC111914732, LOC111916822, LOC111916824, LOC111921809, LOC111921822, LOC111921825.
Step 10: 3-Oxooctanoyl-[acp] => (3R)-3-Hydroxyoctanoyl-[acyl-carrier protein]. (3R)-3-Hydroxyoctanoyl-[acyl-carrier protein] + NADP+ <=> 3-Oxooctanoyl-[acp] + NADPH + H+ (R04536, EC 1.1.1.100). Catalysed by 3-oxoacyl-[acyl-carrier protein] reductase: 111884389, 111884467, 111905329, 111905330.
Step 11: (3R)-3-Hydroxyoctanoyl-[acyl-carrier protein] => trans-Oct-2-enoyl-[acp]. (3R)-3-Hydroxyoctanoyl-[acyl-carrier protein] <=> trans-Oct-2-enoyl-[acp] + H2O (R04537, EC 4.2.1.59). Catalysed by 3-hydroxyacyl-[acyl-carrier-protein] dehydratase: 111899019.
Step 12: trans-Oct-2-enoyl-[acp] => Octanoyl-[acp]. Octanoyl-[acp] + NAD+ <=> trans-Oct-2-enoyl-[acp] + NADH + H+ (R04958, EC 1.3.1.9). Catalysed by enoyl-[acyl-carrier protein] reductase I: 111890240, 111891898. Alternatively: Octanoyl-[acp] + NADP+ <=> trans-Oct-2-enoyl-[acp] + NADPH + H+ (R04959, EC 1.3.1.10, 1.3.1.-). Catalysed by enoyl-[acyl-carrier protein] reductase I: 111890240, 111891898; mitochondrial enoyl-[acyl-carrier protein] reductase / trans-2-enoyl-CoA reductase: LOC111886574.
Step 13: Octanoyl-[acp] + Malonyl-[acyl-carrier protein] => 3-Oxodecanoyl-[acp]. Octanoyl-[acp] + Malonyl-[acyl-carrier protein] <=> 3-Oxodecanoyl-[acp] + CO2 + Acyl-carrier protein (R04960, EC 2.3.1.179). Catalysed by 3-oxoacyl-[acyl-carrier-protein] synthase II: LOC111883554, LOC111890873, LOC111894226, LOC111894290, LOC111894835, LOC111898760, LOC111899106, LOC111902818, LOC111905154, LOC111909389, LOC111909396, LOC111914732, LOC111916822, LOC111916824, LOC111921809, LOC111921822, LOC111921825.
Step 14: 3-Oxodecanoyl-[acp] => (3R)-3-Hydroxydecanoyl-[acyl-carrier protein]. (3R)-3-Hydroxydecanoyl-[acyl-carrier protein] + NADP+ <=> 3-Oxodecanoyl-[acp] + NADPH (R04534, EC 1.1.1.100). Catalysed by 3-oxoacyl-[acyl-carrier protein] reductase: 111884389, 111884467, 111905329, 111905330.
Step 15: (3R)-3-Hydroxydecanoyl-[acyl-carrier protein] => trans-Dec-2-enoyl-[acp]. (3R)-3-Hydroxydecanoyl-[acyl-carrier protein] <=> trans-Dec-2-enoyl-[acp] + H2O (R04535, EC 4.2.1.59). Catalysed by 3-hydroxyacyl-[acyl-carrier-protein] dehydratase: 111899019.
Step 16: trans-Dec-2-enoyl-[acp] => Decanoyl-[acp]. Decanoyl-[acp] + NAD+ <=> trans-Dec-2-enoyl-[acp] + NADH + H+ (R04961, EC 1.3.1.9). Catalysed by enoyl-[acyl-carrier protein] reductase I: 111890240, 111891898. Alternatively: Decanoyl-[acp] + NADP+ <=> trans-Dec-2-enoyl-[acp] + NADPH + H+ (R04962, EC 1.3.1.10, 1.3.1.-). Catalysed by enoyl-[acyl-carrier protein] reductase I: 111890240, 111891898; mitochondrial enoyl-[acyl-carrier protein] reductase / trans-2-enoyl-CoA reductase: LOC111886574.
Step 17: Decanoyl-[acp] + Malonyl-[acyl-carrier protein] => 3-Oxododecanoyl-[acp]. Decanoyl-[acp] + Malonyl-[acyl-carrier protein] <=> 3-Oxododecanoyl-[acp] + CO2 + Acyl-carrier protein (R04963, EC 2.3.1.179). Catalysed by 3-oxoacyl-[acyl-carrier-protein] synthase II: LOC111883554, LOC111890873, LOC111894226, LOC111894290, LOC111894835, LOC111898760, LOC111899106, LOC111902818, LOC111905154, LOC111909389, LOC111909396, LOC111914732, LOC111916822, LOC111916824, LOC111921809, LOC111921822, LOC111921825.
Step 18: 3-Oxododecanoyl-[acp] => (3R)-3-Hydroxydodecanoyl-[acyl-carrier protein]. (3R)-3-Hydroxydodecanoyl-[acyl-carrier protein] + NADP+ <=> 3-Oxododecanoyl-[acp] + NADPH + H+ (R04964, EC 1.1.1.100). Catalysed by 3-oxoacyl-[acyl-carrier protein] reductase: 111884389, 111884467, 111905329, 111905330.
Step 19: (3R)-3-Hydroxydodecanoyl-[acyl-carrier protein] => trans-Dodec-2-enoyl-[acp]. (3R)-3-Hydroxydodecanoyl-[acyl-carrier protein] <=> trans-Dodec-2-enoyl-[acp] + H2O (R04965, EC 4.2.1.59). Catalysed by 3-hydroxyacyl-[acyl-carrier-protein] dehydratase: 111899019.
Step 20: trans-Dodec-2-enoyl-[acp] => Dodecanoyl-[acyl-carrier protein]. Dodecanoyl-[acyl-carrier protein] + NAD+ <=> trans-Dodec-2-enoyl-[acp] + NADH + H+ (R04724, EC 1.3.1.9). Catalysed by enoyl-[acyl-carrier protein] reductase I: 111890240, 111891898. Alternatively: Dodecanoyl-[acyl-carrier protein] + NADP+ <=> trans-Dodec-2-enoyl-[acp] + NADPH + H+ (R04725, EC 1.3.1.10, 1.3.1.-). Catalysed by enoyl-[acyl-carrier protein] reductase I: 111890240, 111891898; mitochondrial enoyl-[acyl-carrier protein] reductase / trans-2-enoyl-CoA reductase: LOC111886574.
Step 21: Dodecanoyl-[acyl-carrier protein] + Malonyl-[acyl-carrier protein] => 3-Oxotetradecanoyl-[acp]. Dodecanoyl-[acyl-carrier protein] + Malonyl-[acyl-carrier protein] <=> 3-Oxotetradecanoyl-[acp] + CO2 + Acyl-carrier protein (R04726, EC 2.3.1.179). Catalysed by 3-oxoacyl-[acyl-carrier-protein] synthase II: LOC111883554, LOC111890873, LOC111894226, LOC111894290, LOC111894835, LOC111898760, LOC111899106, LOC111902818, LOC111905154, LOC111909389, LOC111909396, LOC111914732, LOC111916822, LOC111916824, LOC111921809, LOC111921822, LOC111921825.
Step 22: 3-Oxotetradecanoyl-[acp] => (3R)-3-Hydroxytetradecanoyl-[acyl-carrier protein]. (3R)-3-Hydroxytetradecanoyl-[acyl-carrier protein] + NADP+ <=> 3-Oxotetradecanoyl-[acp] + NADPH + H+ (R04566, EC 1.1.1.100). Catalysed by 3-oxoacyl-[acyl-carrier protein] reductase: 111884389, 111884467, 111905329, 111905330.
Step 23: (3R)-3-Hydroxytetradecanoyl-[acyl-carrier protein] => trans-Tetradec-2-enoyl-[acp]. (3R)-3-Hydroxytetradecanoyl-[acyl-carrier protein] <=> trans-Tetradec-2-enoyl-[acp] + H2O (R04568, EC 4.2.1.59). Catalysed by 3-hydroxyacyl-[acyl-carrier-protein] dehydratase: 111899019.
Step 24: trans-Tetradec-2-enoyl-[acp] => Tetradecanoyl-[acp]. Tetradecanoyl-[acp] + NAD+ <=> trans-Tetradec-2-enoyl-[acp] + NADH + H+ (R04966, EC 1.3.1.9). Catalysed by enoyl-[acyl-carrier protein] reductase I: 111890240, 111891898. Alternatively: Tetradecanoyl-[acp] + NADP+ <=> trans-Tetradec-2-enoyl-[acp] + NADPH + H+ (R04967, EC 1.3.1.10, 1.3.1.-). Catalysed by enoyl-[acyl-carrier protein] reductase I: 111890240, 111891898; mitochondrial enoyl-[acyl-carrier protein] reductase / trans-2-enoyl-CoA reductase: LOC111886574.
Step 25: Tetradecanoyl-[acp] + Malonyl-[acyl-carrier protein] => 3-Oxohexadecanoyl-[acp]. Tetradecanoyl-[acp] + Malonyl-[acyl-carrier protein] <=> 3-Oxohexadecanoyl-[acp] + CO2 + Acyl-carrier protein (R04968, EC 2.3.1.179). Catalysed by 3-oxoacyl-[acyl-carrier-protein] synthase II: LOC111883554, LOC111890873, LOC111894226, LOC111894290, LOC111894835, LOC111898760, LOC111899106, LOC111902818, LOC111905154, LOC111909389, LOC111909396, LOC111914732, LOC111916822, LOC111916824, LOC111921809, LOC111921822, LOC111921825.
Step 26: 3-Oxohexadecanoyl-[acp] => (3R)-3-Hydroxypalmitoyl-[acyl-carrier protein]. (3R)-3-Hydroxypalmitoyl-[acyl-carrier protein] + NADP+ <=> 3-Oxohexadecanoyl-[acp] + NADPH + H+ (R04543, EC 1.1.1.100). Catalysed by 3-oxoacyl-[acyl-carrier protein] reductase: 111884389, 111884467, 111905329, 111905330.
Step 27: (3R)-3-Hydroxypalmitoyl-[acyl-carrier protein] => trans-Hexadec-2-enoyl-[acp]. (3R)-3-Hydroxypalmitoyl-[acyl-carrier protein] <=> trans-Hexadec-2-enoyl-[acp] + H2O (R04544, EC 4.2.1.59). Catalysed by 3-hydroxyacyl-[acyl-carrier-protein] dehydratase: 111899019.
Step 28: trans-Hexadec-2-enoyl-[acp] => Hexadecanoyl-[acp]. Hexadecanoyl-[acp] + NAD+ <=> trans-Hexadec-2-enoyl-[acp] + NADH + H+ (R04969, EC 1.3.1.9). Catalysed by enoyl-[acyl-carrier protein] reductase I: 111890240, 111891898. Alternatively: Hexadecanoyl-[acp] + NADP+ <=> trans-Hexadec-2-enoyl-[acp] + NADPH + H+ (R04970, EC 1.3.1.10, 1.3.1.-). Catalysed by enoyl-[acyl-carrier protein] reductase I: 111890240, 111891898; mitochondrial enoyl-[acyl-carrier protein] reductase / trans-2-enoyl-CoA reductase: LOC111886574.

beta-Oxidation (module M00087, complete in this genome):
Step 1: Palmitoyl-CoA => trans-Hexadec-2-enoyl-CoA. Palmitoyl-CoA + FAD <=> trans-Hexadec-2-enoyl-CoA + FADH2 (R01279, EC 1.3.3.6, 1.3.8.7). Catalysed by acyl-CoA oxidase: ACX2 (111876616), ACX1 (111882962), ACX4 (111908625), LOC111914674 (111914674); acyl-CoA dehydrogenase: IBR3 (111917264).
Step 2: trans-Hexadec-2-enoyl-CoA <=> (S)-3-Hydroxyhexadecanoyl-CoA. (S)-3-Hydroxyhexadecanoyl-CoA <=> trans-Hexadec-2-enoyl-CoA + H2O (R04738, EC 4.2.1.17). Catalysed by enoyl-CoA hydratase: ECHIA (111911934); enoyl-CoA hydratase/3-hydroxyacyl-CoA dehydrogenase: LOC111883753 (111883753), LOC111892781 (111892781), MFP2 (111895467), LOC111908713 (111908713).
Step 3: (S)-3-Hydroxyhexadecanoyl-CoA <=> 3-Oxopalmitoyl-CoA. (S)-3-Hydroxyhexadecanoyl-CoA + NAD+ <=> 3-Oxopalmitoyl-CoA + NADH + H+ (R04737, EC 1.1.1.211, 1.1.1.35). Catalysed by enoyl-CoA hydratase/3-hydroxyacyl-CoA dehydrogenase: LOC111883753, LOC111892781, MFP2, LOC111908713.
Step 4: 3-Oxopalmitoyl-CoA <=> Tetradecanoyl-CoA + Acetyl-CoA. Tetradecanoyl-CoA + Acetyl-CoA <=> CoA + 3-Oxopalmitoyl-CoA (R03991, EC 2.3.1.16). Catalysed by acetyl-CoA acyltransferase 1: PKT3 (111884330), 111901559.
Step 5: Tetradecanoyl-CoA => trans-Tetradec-2-enoyl-CoA. Tetradecanoyl-CoA + FAD <=> trans-Tetradec-2-enoyl-CoA + FADH2 (R03990, EC 1.3.3.6, 1.3.8.7). Catalysed by acyl-CoA oxidase: ACX2, ACX1, ACX4, LOC111914674; acyl-CoA dehydrogenase: IBR3.
Step 6: trans-Tetradec-2-enoyl-CoA <=> (S)-3-Hydroxytetradecanoyl-CoA. (S)-3-Hydroxytetradecanoyl-CoA <=> trans-Tetradec-2-enoyl-CoA + H2O (R04740, EC 4.2.1.17). Catalysed by enoyl-CoA hydratase: ECHIA; enoyl-CoA hydratase/3-hydroxyacyl-CoA dehydrogenase: LOC111883753, LOC111892781, MFP2, LOC111908713.
Step 7: (S)-3-Hydroxytetradecanoyl-CoA <=> 3-Oxotetradecanoyl-CoA. (S)-3-Hydroxytetradecanoyl-CoA + NAD+ <=> 3-Oxotetradecanoyl-CoA + NADH (R04739, EC 1.1.1.211, 1.1.1.35). Catalysed by enoyl-CoA hydratase/3-hydroxyacyl-CoA dehydrogenase: LOC111883753, LOC111892781, MFP2, LOC111908713.
Step 8: 3-Oxotetradecanoyl-CoA <=> Lauroyl-CoA + Acetyl-CoA. Lauroyl-CoA + Acetyl-CoA <=> CoA + 3-Oxotetradecanoyl-CoA (R03858, EC 2.3.1.16). Catalysed by acetyl-CoA acyltransferase 1: PKT3, 111901559.
Step 9: Lauroyl-CoA => 2-trans-Dodecenoyl-CoA. Lauroyl-CoA + FAD <=> 2-trans-Dodecenoyl-CoA + FADH2 (R03857, EC 1.3.3.6, 1.3.8.7). Catalysed by acyl-CoA oxidase: ACX2, ACX1, ACX4, LOC111914674; acyl-CoA dehydrogenase: IBR3.
Step 10: 2-trans-Dodecenoyl-CoA <=> (S)-3-Hydroxydodecanoyl-CoA. (S)-3-Hydroxydodecanoyl-CoA <=> 2-trans-Dodecenoyl-CoA + H2O (R04170, EC 4.2.1.17). Catalysed by enoyl-CoA hydratase: ECHIA; enoyl-CoA hydratase/3-hydroxyacyl-CoA dehydrogenase: LOC111883753, LOC111892781, MFP2, LOC111908713.
Step 11: (S)-3-Hydroxydodecanoyl-CoA <=> 3-Oxododecanoyl-CoA. (S)-3-Hydroxydodecanoyl-CoA + NAD+ <=> 3-Oxododecanoyl-CoA + NADH + H+ (R04741, EC 1.1.1.211, 1.1.1.35). Catalysed by enoyl-CoA hydratase/3-hydroxyacyl-CoA dehydrogenase: LOC111883753, LOC111892781, MFP2, LOC111908713.
Step 12: 3-Oxododecanoyl-CoA <=> Decanoyl-CoA + Acetyl-CoA. Decanoyl-CoA + Acetyl-CoA <=> CoA + 3-Oxododecanoyl-CoA (R04742, EC 2.3.1.16). Catalysed by acetyl-CoA acyltransferase 1: PKT3, 111901559.
Step 13: Decanoyl-CoA => trans-Dec-2-enoyl-CoA. Decanoyl-CoA + FAD <=> trans-Dec-2-enoyl-CoA + FADH2 (R04754, EC 1.3.3.6, 1.3.8.7). Catalysed by acyl-CoA oxidase: ACX2, ACX1, ACX4, LOC111914674; acyl-CoA dehydrogenase: IBR3.
Step 14: trans-Dec-2-enoyl-CoA <=> (S)-Hydroxydecanoyl-CoA. (S)-Hydroxydecanoyl-CoA <=> trans-Dec-2-enoyl-CoA + H2O (R04744, EC 4.2.1.17). Catalysed by enoyl-CoA hydratase: ECHIA; enoyl-CoA hydratase/3-hydroxyacyl-CoA dehydrogenase: LOC111883753, LOC111892781, MFP2, LOC111908713.
Step 15: (S)-Hydroxydecanoyl-CoA <=> 3-Oxodecanoyl-CoA. (S)-Hydroxydecanoyl-CoA + NAD+ <=> 3-Oxodecanoyl-CoA + NADH + H+ (R04743, EC 1.1.1.211, 1.1.1.35). Catalysed by enoyl-CoA hydratase/3-hydroxyacyl-CoA dehydrogenase: LOC111883753, LOC111892781, MFP2, LOC111908713.
Step 16: 3-Oxodecanoyl-CoA <=> Octanoyl-CoA + Acetyl-CoA. Octanoyl-CoA + Acetyl-CoA <=> CoA + 3-Oxodecanoyl-CoA (R03778, EC 2.3.1.16). Catalysed by acetyl-CoA acyltransferase 1: PKT3, 111901559.
Step 17: Octanoyl-CoA => trans-Oct-2-enoyl-CoA. Octanoyl-CoA + FAD <=> trans-Oct-2-enoyl-CoA + FADH2 (R03777, EC 1.3.3.6, 1.3.8.7). Catalysed by acyl-CoA oxidase: ACX2, ACX1, ACX4, LOC111914674; acyl-CoA dehydrogenase: IBR3.
Step 18: trans-Oct-2-enoyl-CoA <=> (S)-3-Hydroxyoctanoyl-CoA. (S)-3-Hydroxyoctanoyl-CoA <=> trans-Oct-2-enoyl-CoA + H2O (R04746, EC 4.2.1.17). Catalysed by enoyl-CoA hydratase: ECHIA; enoyl-CoA hydratase/3-hydroxyacyl-CoA dehydrogenase: LOC111883753, LOC111892781, MFP2, LOC111908713.
Step 19: (S)-3-Hydroxyoctanoyl-CoA <=> 3-Oxooctanoyl-CoA. (S)-3-Hydroxyoctanoyl-CoA + NAD+ <=> 3-Oxooctanoyl-CoA + NADH + H+ (R04745, EC 1.1.1.211, 1.1.1.35). Catalysed by enoyl-CoA hydratase/3-hydroxyacyl-CoA dehydrogenase: LOC111883753, LOC111892781, MFP2, LOC111908713.
Step 20: 3-Oxooctanoyl-CoA <=> Hexanoyl-CoA + Acetyl-CoA. Hexanoyl-CoA + Acetyl-CoA <=> CoA + 3-Oxooctanoyl-CoA (R04747, EC 2.3.1.16). Catalysed by acetyl-CoA acyltransferase 1: PKT3, 111901559.
Step 21: Hexanoyl-CoA => trans-Hex-2-enoyl-CoA. Hexanoyl-CoA + FAD <=> trans-Hex-2-enoyl-CoA + FADH2 (R04751, EC 1.3.3.6, 1.3.8.7). Catalysed by acyl-CoA oxidase: ACX2, ACX1, ACX4, LOC111914674; acyl-CoA dehydrogenase: IBR3.
Step 22: trans-Hex-2-enoyl-CoA <=> (S)-Hydroxyhexanoyl-CoA. (S)-Hydroxyhexanoyl-CoA <=> trans-Hex-2-enoyl-CoA + H2O (R04749, EC 4.2.1.17). Catalysed by enoyl-CoA hydratase: ECHIA; enoyl-CoA hydratase/3-hydroxyacyl-CoA dehydrogenase: LOC111883753, LOC111892781, MFP2, LOC111908713.
Step 23: (S)-Hydroxyhexanoyl-CoA <=> 3-Oxohexanoyl-CoA. (S)-Hydroxyhexanoyl-CoA + NAD+ <=> 3-Oxohexanoyl-CoA + NADH + H+ (R04748, EC 1.1.1.211, 1.1.1.35). Catalysed by enoyl-CoA hydratase/3-hydroxyacyl-CoA dehydrogenase: LOC111883753, LOC111892781, MFP2, LOC111908713.
Step 24: 3-Oxohexanoyl-CoA <=> Butanoyl-CoA + Acetyl-CoA. Acetyl-CoA + Butanoyl-CoA <=> CoA + 3-Oxohexanoyl-CoA (R01177, EC 2.3.1.16, 2.3.1.9). Catalysed by acetyl-CoA C-acetyltransferase: 111900486, AACT1 (111912655), 111918670; acetyl-CoA acyltransferase 1: PKT3, 111901559.
Step 25: Butanoyl-CoA <=> Crotonoyl-CoA. Butanoyl-CoA + FAD <=> FADH2 + Crotonoyl-CoA (R01175, EC 1.3.3.6, 1.3.8.7). Catalysed by acyl-CoA oxidase: ACX2, ACX1, ACX4, LOC111914674; acyl-CoA dehydrogenase: IBR3.
Step 26: Crotonoyl-CoA <=> (S)-3-Hydroxybutanoyl-CoA. (S)-3-Hydroxybutanoyl-CoA <=> Crotonoyl-CoA + H2O (R03026, EC 4.2.1.17). Catalysed by enoyl-CoA hydratase: ECHIA; enoyl-CoA hydratase/3-hydroxyacyl-CoA dehydrogenase: LOC111883753, LOC111892781, MFP2, LOC111908713.
Step 27: (S)-3-Hydroxybutanoyl-CoA <=> Acetoacetyl-CoA. (S)-3-Hydroxybutanoyl-CoA + NAD+ <=> Acetoacetyl-CoA + NADH + H+ (R01975, EC 1.1.1.35). Catalysed by enoyl-CoA hydratase/3-hydroxyacyl-CoA dehydrogenase: LOC111883753, LOC111892781, MFP2, LOC111908713.
Step 28: Acetoacetyl-CoA <=> Acetyl-CoA. 2 Acetyl-CoA <=> CoA + Acetoacetyl-CoA (R00238, EC 2.3.1.16, 2.3.1.9). Catalysed by acetyl-CoA C-acetyltransferase: 111900486, AACT1, 111918670; acetyl-CoA acyltransferase 1: PKT3, 111901559.

Fatty acid biosynthesis, initiation (module M00082, complete in this genome):
Step 1: Acetyl-CoA => Malonyl-CoA. ATP + Acetyl-CoA + HCO3- <=> ADP + Orthophosphate + Malonyl-CoA (R00742, EC 6.4.1.2). Catalysed by acetyl-CoA carboxylase, biotin carboxylase subunit: CAC2 (111914647); acetyl-CoA carboxylase carboxyl transferase subunit alpha: CAC3 (111906760); acetyl-CoA carboxylase carboxyl transferase subunit beta: 122195724, LOC122197375 (122197375), 128126401, LOC128127048 (128127048), 128129014, 128129522, 128129552, 128132742, 128133220, 128133465, accD (3772810); acetyl-CoA carboxylase biotin carboxyl carrier protein: 111891077, 111910491; acetyl-CoA carboxylase / biotin carboxylase 1: 111921286.
Step 2: Malonyl-CoA => Malonyl-[acyl-carrier protein]. Malonyl-CoA + Acyl-carrier protein <=> CoA + Malonyl-[acyl-carrier protein] (R01626, EC 2.3.1.39). Catalysed by [acyl-carrier-protein] S-malonyltransferase: EMB3147 (111912883).
Step 3: From the substrate of step 1: Acetyl-CoA => Acetyl-[acyl-carrier protein]. Reaction R01624. No gene is listed for this step.
Step 4: Acetyl-[acyl-carrier protein] + Malonyl-[acyl-carrier protein] => Acetoacetyl-[acp]. Reaction R04355 (LOC111883554, LOC111890873, LOC111894226, LOC111894290, LOC111894835, LOC111898760, LOC111899106, LOC111902818, LOC111905154, LOC111909389, LOC111909396, LOC111914732, LOC111916822, LOC111916824, LOC111921809, LOC111921822, LOC111921825), as in step 1 of module M00083.
Alternative to steps 3-4: Acetyl-CoA + Malonyl-[acyl-carrier protein] => Acetoacetyl-[acp]. Acetyl-CoA + Malonyl-[acyl-carrier protein] <=> Acetoacetyl-[acp] + CoA + CO2 (R10707, EC 2.3.1.180). Catalysed by 3-oxoacyl-[acyl-carrier-protein] synthase III: LOC111877669 (111877669), LOC111879636 (111879636), LOC111902047 (111902047).

beta-Oxidation, peroxisome, VLCFA (module M00861, partly present):
Step 1: (6Z,9Z,12Z,15Z,18Z,21Z)-Tetracosahexaenoyl-CoA => (2E,6Z,9Z,12Z,15Z,18Z,21Z)-Tetracosaheptaenoyl-CoA. (6Z,9Z,12Z,15Z,18Z,21Z)-Tetracosahexaenoyl-CoA + Oxygen <=> (2E,6Z,9Z,12Z,15Z,18Z,21Z)-Tetracosaheptaenoyl-CoA + Hydrogen peroxide (R07934, EC 1.3.3.6). Catalysed by acyl-CoA oxidase: ACX2, ACX1, ACX4, LOC111914674.
Step 2: (2E,6Z,9Z,12Z,15Z,18Z,21Z)-Tetracosaheptaenoyl-CoA => (3R,6Z,9Z,12Z,15Z,18Z,21Z)-3-Hydroxytetracosahexaenoyl-CoA. Reaction R07935. No gene is listed for this step.
Step 3: (3R,6Z,9Z,12Z,15Z,18Z,21Z)-3-Hydroxytetracosahexaenoyl-CoA => (6Z,9Z,12Z,15Z,18Z,21Z)-3-Oxotetracosahexaenoyl-CoA. Reaction R07936. No gene is listed for this step.
Step 4: (6Z,9Z,12Z,15Z,18Z,21Z)-3-Oxotetracosahexaenoyl-CoA => (4Z,7Z,10Z,13Z,16Z,19Z)-Docosahexaenoyl-CoA. (4Z,7Z,10Z,13Z,16Z,19Z)-Docosahexaenoyl-CoA + Acetyl-CoA <=> CoA + (6Z,9Z,12Z,15Z,18Z,21Z)-3-Oxotetracosahexaenoyl-CoA (R07937, EC 2.3.1.16). Catalysed by acetyl-CoA acyltransferase 1: PKT3, 111901559.
Step 5: New starting compound: (6Z,9Z,12Z,15Z,18Z)-Tetracosapentaenoyl-CoA => (2E,6Z,9Z,12Z,15Z,18Z)-Tetracosahexaenoyl-CoA. (6Z,9Z,12Z,15Z,18Z)-Tetracosapentaenoyl-CoA + Oxygen <=> (2E,6Z,9Z,12Z,15Z,18Z)-Tetracosahexaenoyl-CoA + Hydrogen peroxide (R07950, EC 1.3.3.6). Catalysed by acyl-CoA oxidase: ACX2, ACX1, ACX4, LOC111914674.
Step 6: (2E,6Z,9Z,12Z,15Z,18Z)-Tetracosahexaenoyl-CoA => (3R,6Z,9Z,12Z,15Z,18Z)-3-Hydroxytetracosapentaenoyl-CoA. Reaction R07951. No gene is listed for this step.
Step 7: (3R,6Z,9Z,12Z,15Z,18Z)-3-Hydroxytetracosapentaenoyl-CoA => (6Z,9Z,12Z,15Z,18Z)-3-Oxotetracosapentaenoyl-CoA. Reaction R07952. No gene is listed for this step.
Step 8: (6Z,9Z,12Z,15Z,18Z)-3-Oxotetracosapentaenoyl-CoA => (4Z,7Z,10Z,13Z,16Z)-Docosapentaenoyl-CoA. (4Z,7Z,10Z,13Z,16Z)-Docosapentaenoyl-CoA + Acetyl-CoA <=> CoA + (6Z,9Z,12Z,15Z,18Z)-3-Oxotetracosapentaenoyl-CoA (R07953, EC 2.3.1.16). Catalysed by acetyl-CoA acyltransferase 1: PKT3, 111901559.

Further reactions:
trans-Hex-2-enoyl-CoA => Hexanoyl-CoA. trans-Hex-2-enoyl-CoA + NADPH + H+ <=> Hexanoyl-CoA + NADP+ (R06985, EC 1.3.1.38). Catalysed by mitochondrial enoyl-[acyl-carrier protein] reductase / trans-2-enoyl-CoA reductase: LOC111886574.
trans-Oct-2-enoyl-CoA => Octanoyl-CoA. Octanoyl-CoA + NADP+ <=> trans-Oct-2-enoyl-CoA + NADPH + H+ (R03776, EC 1.3.1.38). Catalysed by mitochondrial enoyl-[acyl-carrier protein] reductase / trans-2-enoyl-CoA reductase: LOC111886574.
trans-Dec-2-enoyl-CoA => Decanoyl-CoA. Decanoyl-CoA + NADP+ <=> trans-Dec-2-enoyl-CoA + NADPH + H+ (R04753, EC 1.3.1.38). Catalysed by mitochondrial enoyl-[acyl-carrier protein] reductase / trans-2-enoyl-CoA reductase: LOC111886574.
2-trans-Dodecenoyl-CoA => Lauroyl-CoA. Lauroyl-CoA + NADP+ <=> 2-trans-Dodecenoyl-CoA + NADPH + H+ (R03856, EC 1.3.1.38). Catalysed by mitochondrial enoyl-[acyl-carrier protein] reductase / trans-2-enoyl-CoA reductase: LOC111886574.
trans-Tetradec-2-enoyl-CoA => Tetradecanoyl-CoA. Tetradecanoyl-CoA + NADP+ <=> trans-Tetradec-2-enoyl-CoA + NADPH + H+ (R03989, EC 1.3.1.38). Catalysed by mitochondrial enoyl-[acyl-carrier protein] reductase / trans-2-enoyl-CoA reductase: LOC111886574.
trans-Hexadec-2-enoyl-CoA => Palmitoyl-CoA. Palmitoyl-CoA + NADP+ <=> trans-Hexadec-2-enoyl-CoA + NADPH + H+ (R01278, EC 1.3.1.38). Catalysed by mitochondrial enoyl-[acyl-carrier protein] reductase / trans-2-enoyl-CoA reductase: LOC111886574.
Hexadecanoic acid => Palmitoyl-CoA. ATP + Hexadecanoic acid + CoA <=> AMP + Palmitoyl-CoA + Diphosphate (R01280, EC 6.2.1.3). Catalysed by long-chain-fatty-acid---CoA ligase: LOC111876018 (111876018), LOC111878066 (111878066), LOC111878886 (111878886), LOC111882622 (111882622), LACS9 (111885806), LOC111890812 (111890812), LOC111890814 (111890814), LOC111896906 (111896906), LOC111896959 (111896959), LOC111896980 (111896980), LACS4 (111898781), LACS8 (111900494), LOC111904771 (111904771), LOC111918794 (111918794).
Hexadecanoyl-[acp] => Hexadecanoic acid. Hexadecanoyl-[acp] + H2O <=> Acyl-carrier protein + Hexadecanoic acid (R01706, EC 3.1.2.14). Catalysed by fatty acyl-ACP thioesterase B: LOC111877545 (111877545), LOC111877561 (111877561), LOC111882802 (111882802), LOC111883800 (111883800), LOC111885680 (111885680), 111891607, LOC111897937 (111897937), LOC111897947 (111897947), LOC111897954 (111897954), LOC111897955 (111897955), LOC111897957 (111897957).
Hexadecanoyl-[acp] => 3-Oxostearoyl-[acp]. Hexadecanoyl-[acp] + Malonyl-[acyl-carrier protein] <=> 3-Oxostearoyl-[acp] + Acyl-carrier protein + CO2 (R07762, EC 2.3.1.179). Catalysed by 3-oxoacyl-[acyl-carrier-protein] synthase II: LOC111883554, LOC111890873, LOC111894226, LOC111894290, LOC111894835, LOC111898760, LOC111899106, LOC111902818, LOC111905154, LOC111909389, LOC111909396, LOC111914732, LOC111916822, LOC111916824, LOC111921809, LOC111921822, LOC111921825.
3-Oxostearoyl-[acp] => (3R)-3-Hydroxyoctadecanoyl-[acyl-carrier protein]. 3-Oxostearoyl-[acp] + NADPH + H+ <=> (3R)-3-Hydroxyoctadecanoyl-[acyl-carrier protein] + NADP+ (R07763, EC 1.1.1.100). Catalysed by 3-oxoacyl-[acyl-carrier protein] reductase: 111884389, 111884467, 111905329, 111905330.
(3R)-3-Hydroxyoctadecanoyl-[acyl-carrier protein] => (2E)-Octadecenoyl-[acp]. (3R)-3-Hydroxyoctadecanoyl-[acyl-carrier protein] <=> (2E)-Octadecenoyl-[acp] + H2O (R07764, EC 2.3.1.-, 4.2.1.-). Catalysed by 3-hydroxyacyl-[acyl-carrier-protein] dehydratase: 111899019.
(2E)-Octadecenoyl-[acp] => Octadecanoyl-[acyl-carrier protein]. (2E)-Octadecenoyl-[acp] + NADH + H+ <=> Octadecanoyl-[acyl-carrier protein] + NAD+ (R07765, EC 1.3.1.9). Catalysed by enoyl-[acyl-carrier protein] reductase I: 111890240, 111891898.
Links Octadecanoyl-[acyl-carrier protein] and Oleoyl-[acyl-carrier protein]. Octadecanoyl-[acyl-carrier protein] + 2 Reduced ferredoxin + Oxygen + 2 H+ <=> Oleoyl-[acyl-carrier protein] + 2 Oxidized ferredoxin + 2 H2O (R03370, EC 1.14.19.2). Catalysed by acyl-[acyl-carrier protein] desaturase: 111876863, SSI2 (111885943).
Palmitoyl-CoA => Hexadecanoic acid. Palmitoyl-CoA + H2O <=> CoA + Hexadecanoic acid (R01274, EC 3.1.2.22). Catalysed by palmitoyl-protein thioesterase: LOC111877373 (111877373), LOC111877374 (111877374), LOC111877375 (111877375), LOC111892872 (111892872).
3-Oxostearoyl-CoA => 3-Hydroxyoctadecanoyl-CoA. 3-Oxostearoyl-CoA + NADPH + H+ <=> 3-Hydroxyoctadecanoyl-CoA + NADP+ (R07759, EC 1.1.1.330). Catalysed by 17beta-estradiol 17-dehydrogenase / very-long-chain 3-oxoacyl-CoA reductase: KCR1 (111881579), LOC111893445 (111893445), KCR2 (111893464), LOC111908864 (111908864), LOC111908869 (111908869), LOC111913074 (111913074).
3-Hydroxyoctadecanoyl-CoA => (2E)-Octadecenoyl-CoA. 3-Hydroxyoctadecanoyl-CoA <=> (2E)-Octadecenoyl-CoA + H2O (R07760, EC 4.2.1.134). Catalysed by very-long-chain (3R)-3-hydroxyacyl-CoA dehydratase: PAS2 (111883443), 111909462, 111919009.
(2E)-Octadecenoyl-CoA => Stearoyl-CoA. (2E)-Octadecenoyl-CoA + NADPH + H+ <=> Stearoyl-CoA + NADP+ (R07761, EC 1.3.1.93). Catalysed by very-long-chain enoyl-CoA reductase: CER10 (111905740).
Links Oleoyl-CoA and Linoleoyl-CoA. Oleoyl-CoA + 2 Ferrocytochrome b5 + Oxygen + 2 H+ <=> Linoleoyl-CoA + 2 Ferricytochrome b5 + 2 H2O (R11043, EC 1.14.19.6). Catalysed by omega-6 fatty acid desaturase / acyl-lipid omega-6 desaturase (Delta-12 desaturase): LOC111879673 (111879673), LOC111882294 (111882294), LOC111884484 (111884484), LOC111885018 (111885018), LOC111889077 (111889077), LOC111889078 (111889078), LOC111889080 (111889080), LOC111889206 (111889206), LOC111890254 (111890254), LOC111896570 (111896570), LOC111896575 (111896575), LOC111896578 (111896578), LOC111896579 (111896579), LOC111896580 (111896580), LOC111896581 (111896581), LOC111896582 (111896582), LOC111897874 (111897874), LOC111899826 (111899826), LOC111900952 (111900952), LOC111900953 (111900953), LOC111904205 (111904205), LOC111908893 (111908893), LOC111909558 (111909558), LOC111915490 (111915490), LOC111918622 (111918622).
Malonate => Malonyl-CoA. ATP + Malonate + CoA <=> AMP + Diphosphate + Malonyl-CoA (R12300, EC 6.2.1.76, 6.2.1.-). Catalysed by malonyl-CoA/methylmalonyl-CoA synthetase: AAE13 (111900808).

Modules complete in this genome:
beta-Oxidation, acyl-CoA synthesis (M00086)
Fatty acid elongation in endoplasmic reticulum (M00415)
Fatty acid biosynthesis, initiation (M00082)
Fatty acid biosynthesis, elongation (M00083)
beta-Oxidation (M00087)
